AGORA2 Escherichia coli J53: Cell wall biosynthesis
Organism: Escherichia coli J53
39 reactions and 39 genes.

1. R07384
   CMP + 2 proton + Plasmenylethanolamine <=> 1-Alkenyl-2-acylglycerol + CDP-ethanolamine(1-)  (cytosol)
   Genes: OQE_RS03785 or WP_000964131.1

2. Ethanolamine ammonia-lyase, EC 4.3.1.7
   Ethanolamine => Acetaldehyde + Ammonium  (cytosol)
   Genes: (WP_000769961.1 or OQE_RS14505) or (OQE_RS14500 or WP_000372316.1) or (OQE_RS08355 or WP_000423742.1)

3. Ethanolamine phosphorylase, EC 4.99.1.-
   Ethanolamine + hydrogenphosphate => (2-Aminoethyl)phosphonate + Hydrogen peroxide  (cytosol)
   Genes: OQE_RS18780

4. glucosamine-1-phosphate N-acetyltransferase, EC 2.3.1.157
   Acetyl-CoA + D-Glucosamine 1-phosphate => N-Acetyl-D-glucosamine 1-phosphate + Coenzyme A + proton  (cytosol)
   Genes: 1144303.3.29_5_4.peg

5. glutamine synthetase (uaaAgld), EC 6.3.1.2
   ATP + Ammonium + Undecaprenyl-diphospho-N-acetylmuramoyl-(N-acetylglucosamine)-L-alanyl-D-glutamyl-L-lysyl-D-alanyl-D-alanine => ADP + proton + hydrogenphosphate + Undecaprenyl-diphospho-N-acetylmuramoyl-(N-acetylglucosamine)-L-alanyl-D-glutaminyl-L-lysyl-D-alanyl-D-alanine  (cytosol)
   Genes: OQE_RS00495

6. 3-hydroxybutyryl-CoA dehydrogenase, EC 1.1.1.157
   3-hydroxyadipyl-CoA + Nicotinamide adenine dinucleotide => 2 proton + Nicotinamide adenine dinucleotide - reduced + 3-Oxoadipyl-CoA  (cytosol)

7. Hexadecanoyl(palmitoyl)-glycerol-3-phosphate O-acyltransferase
   Glycerol 3-phosphate + fa6coa,Iso-C16:0 CoA Isohexadecanoyl-CoA <=> 1-hexadecanoyl-sn-glycerol 3-phosphate + Coenzyme A  (cytosol)
   Genes: (OQE_RS01330 or WP_001272796.1) or (OQE_RS0120970 and OQE_RS08140)

8. phosphoglucosamine mutase, EC 5.4.2.10
   D-Glucosamine 1-phosphate <=> D-Glucosamine 6-phosphate  (cytosol)
   Genes: 1144303.3.604_3.peg

9. Stearoyl-glycerol-3-phosphate O-acyltransferase
   Glycerol 3-phosphate + Stearoyl-CoA (n-C18:0CoA) => 1-octadecanoyl-sn-glycerol 3-phosphate + Coenzyme A  (cytosol)
   Genes: (WP_001272796.1 or OQE_RS01330) or (OQE_RS08140 and OQE_RS0120970)

10. Tetradecanoyl-CoA(myristoyl)-glycerol-3-phosphate O-acyltransferase
   Glycerol 3-phosphate + Tetradecanoyl-CoA (n-C14:0CoA) <=> 1-tetradecanoyl-sn-glycerol 3-phosphate + Coenzyme A  (cytosol)
   Genes: (WP_001272796.1 or OQE_RS01330) or (OQE_RS08140 and OQE_RS0120970)

11. dTDP-4-amino-4,6-dideoxy-D-glucose transaminase, EC 2.6.1.59
   dTDP-4-dehydro-6-deoxy-alpha-D-glucose(2-) + L-glutamate => 2-Oxoglutarate + dTDP-4-amino-4,6-dideoxy-D-galactose  (cytosol)
   Genes: OQE_RS00125

12. dTDP-4-amino-4,6-dideoxy-D-glucose acetyltransferase, EC 2.3.1.210
   Acetyl-CoA + dTDP-4-amino-4,6-dideoxy-D-galactose => Coenzyme A + dTDP-4-acetamido-4,6-dideoxy-D-galactose + proton  (cytosol)
   Genes: OQE_RS00120

13. DTDP-4-Dehydrorhamnose 3, 5-Epimerase, EC 5.1.3.13
   dTDP-4-dehydro-6-deoxy-alpha-D-glucose(2-) => dTDP-4-dehydro-6-deoxy-L-mannose(2-)  (cytosol)
   Genes: OQE_RS0121470 or WP_001100981.1

14. myristoyl-lipoteichoic acid synthesis (n=24), linked, N-acetylglucosamine substituted, EC 2.7.8.-
   Myristoyllipoteichoic acid (n=24), linked, unsubstituted + 24 UDP-N-acetyl-alpha-D-glucosamine(2-) <=> 24 proton + Myristoyllipoteichoic acid (n=24), linked, N-acetyl-D-glucosamine + 24 UDP  (cytosol)
   Genes: OQE_RS00090

15. palmitoyl-lipoteichoic acid synthesis (n=24), linked, N-acetylglucosamine substituted, EC 2.7.8.-
   Palmitoyllipoteichoic acid (n=24), linked, unsubstituted + 24 UDP-N-acetyl-alpha-D-glucosamine(2-) <=> 24 proton + Palmitoyllipoteichoic acid (n=24), linked, N-acetyl-D-glucosamine + 24 UDP  (cytosol)
   Genes: OQE_RS00090

16. stearoyl-lipoteichoic acid synthesis (n=24), linked, N-acetylglucosamine substituted, EC 2.7.8.-
   Stearoyllipoteichoic acid (n=24), linked, unsubstituted + 24 UDP-N-acetyl-alpha-D-glucosamine(2-) <=> 24 proton + Stearoyllipoteichoic acid (n=24), linked, N-acetyl-D-glucosamine + 24 UDP  (cytosol)
   Genes: OQE_RS00090

17. anteisopentadecanoyl-lipoteichoic acid synthesis (n=24), linked, N-acetylglucosamine substituted, EC 2.7.8.-
   Anteisopentadecanoyllipoteichoic acid (n=24), linked, unsubstituted + 24 UDP-N-acetyl-alpha-D-glucosamine(2-) <=> Anteisopentadecanoyllipoteichoic acid (n=24), linked, N-acetyl-D-glucosamine + 24 proton + 24 UDP  (cytosol)
   Genes: OQE_RS00090

18. anteisoheptadecanoyl-lipoteichoic acid synthesis (n=24), linked, N-acetylglucosamine substituted, EC 2.7.8.-
   Anteisoheptadecanoyllipoteichoic acid (n=24), linked, unsubstituted + 24 UDP-N-acetyl-alpha-D-glucosamine(2-) <=> Anteisoheptadecanoyllipoteichoic acid (n=24), linked, N-acetyl-D-glucosamine + 24 proton + 24 UDP  (cytosol)
   Genes: OQE_RS00090

19. isotetradecanoyl-lipoteichoic acid synthesis (n=24), linked, N-acetylglucosamine substituted, EC 2.7.8.-
   Isotetradecanoyllipoteichoic acid (n=24), linked, unsubstituted + 24 UDP-N-acetyl-alpha-D-glucosamine(2-) <=> 24 proton + Isotetradecanoyllipoteichoic acid (n=24), linked, N-acetyl-D-glucosamine + 24 UDP  (cytosol)
   Genes: OQE_RS00090

20. isopentadecanoyl-lipoteichoic acid synthesis (n=24), linked, N-acetylglucosamine substituted, EC 2.7.8.-
   Isopentadecanoyllipoteichoic acid (n=24), linked, unsubstituted + 24 UDP-N-acetyl-alpha-D-glucosamine(2-) <=> 24 proton + Isopentadecanoyllipoteichoic acid (n=24), linked, N-acetyl-D-glucosamine + 24 UDP  (cytosol)
   Genes: OQE_RS00090

21. isohexadecanoyl-lipoteichoic acid synthesis (n=24), linked, N-acetylglucosamine substituted, EC 2.7.8.-
   Isohexadecanoyllipoteichoic acid (n=24), linked, unsubstituted + 24 UDP-N-acetyl-alpha-D-glucosamine(2-) <=> 24 proton + Isohexadecanoyllipoteichoic acid (n=24), linked, N-acetyl-D-glucosamine + 24 UDP  (cytosol)
   Genes: OQE_RS00090

22. isoheptadecanoyl-lipoteichoic acid synthesis (n=24), linked, N-acetylglucosamine substituted, EC 2.7.8.-
   Isoheptadecanoyllipoteichoic acid (n=24), linked, unsubstituted + 24 UDP-N-acetyl-alpha-D-glucosamine(2-) <=> 24 proton + Isoheptadecanoyllipoteichoic acid (n=24), linked, N-acetyl-D-glucosamine + 24 UDP  (cytosol)
   Genes: OQE_RS00090

23. UDP-N-acetylenolpyruvoylglucosamine reductase, EC 1.1.1.158
   proton + Nicotinamide adenine dinucleotide phosphate - reduced + UDP-N-acetyl-3-O-(1-carboxyvinyl)-D-glucosamine => Nicotinamide adenine dinucleotide phosphate + UDP-N-acetylmuramate  (cytosol)
   Genes: WP_001016699.1 or OQE_RS0123115

24. UDP-N-acetylmuramoyl-L-alanine synthetase, EC 6.3.2.8
   L-alanine + ATP + UDP-N-acetylmuramate => ADP + proton + hydrogenphosphate + UDP-N-acetylmuramoyl-L-alanine  (cytosol)
   Genes: OQE_RS03765 or (WP_000919231.1 or WP_000044843.1)

25. UDP-N-acetylmuramoyl-L-alanyl-D-glutamate synthetase, EC 6.3.2.9
   ATP + D-Glutamate + UDP-N-acetylmuramoyl-L-alanine => ADP + proton + hydrogenphosphate + UDP-N-acetylmuramoyl-L-alanyl-D-glutamate  (cytosol)
   Genes: OQE_RS03780

26. UDP-N-acetylmuramoyl-L-alanyl-D-glutamate:L-lysine ligase
   ATP + L-lysine + UDP-N-acetylmuramoyl-L-alanyl-D-glutamate <=> ADP + proton + hydrogenphosphate + UDP-N-acetylmuramoyl-L-alanyl-alpha-D-glutamyl-L-lysine  (cytosol)
   Genes: OQE_RS16600 or WP_000192748.1

27. UDP-N-acetylmuramoyl-L-alanyl-D-glutamyl-meso-2,6-diaminopimelate synthetase, EC 6.3.2.13
   meso-2,6-Diaminoheptanedioate + ATP + UDP-N-acetylmuramoyl-L-alanyl-D-glutamate => ADP + proton + hydrogenphosphate + UDP-N-acetylmuramoyl-L-alanyl-D-gamma-glutamyl-meso-2,6-diaminopimelate  (cytosol)
   Genes: OQE_RS03795

28. UDP-N-acetylmuramoyl-L-alanyl-D-glutamyl-meso-2,6-diaminopimeloyl-D-alanyl-D-alanine synthetase, EC 6.3.2.15
   D-Alanyl-D-alanine + ATP + UDP-N-acetylmuramoyl-L-alanyl-D-gamma-glutamyl-meso-2,6-diaminopimelate => ADP + proton + hydrogenphosphate + UDP-N-acetylmuramoyl-L-alanyl-D-glutamyl-meso-2,6-diaminopimeloyl-D-alanyl-D-alanine  (cytosol)

29. phospho-N-acetylmuramoyl-pentapeptide-transferase (meso-2,6-diaminopimelate), EC 2.7.8.13
   Undecaprenyl phosphate + UDP-N-acetylmuramoyl-L-alanyl-D-glutamyl-meso-2,6-diaminopimeloyl-D-alanyl-D-alanine => Undecaprenyl-diphospho-N-acetylmuramoyl-L-alanyl-D-glutamyl-meso-2,6-diaminopimeloyl-D-alanyl-D-alanine + UMP  (cytosol)
   Genes: OQE_RS03785 or WP_000964131.1

30. UDP-N-acetylglucosamine-N-acetylmuramyl-(pentapeptide)pyrophosphoryl-undecaprenol N-acetylglucosamine transferase, EC 2.4.1.227
   UDP-N-acetyl-alpha-D-glucosamine(2-) + Undecaprenyl-diphospho-N-acetylmuramoyl-L-alanyl-D-glutamyl-meso-2,6-diaminopimeloyl-D-alanyl-D-alanine => proton + Undecaprenyl-diphospho-N-acetylmuramoyl-(N-acetylglucosamine)-L-ala-D-glu-meso-2,6-diaminopimeloyl-D-ala-D-ala + UDP  (cytosol)
   Genes: OQE_RS03770 or WP_000016560.1

31. glutamine synthetase (uaagmda), EC 6.3.1.2
   ATP + Ammonium + Undecaprenyl-diphospho-N-acetylmuramoyl-(N-acetylglucosamine)-L-ala-D-glu-meso-2,6-diaminopimeloyl-D-ala-D-ala => ADP + proton + hydrogenphosphate + Undecaprenyl-diphospho-N-acetylmuramoyl-(N-acetylglucosamine)-L-alanyl-D-glutaminyl-meso-2,6-diaminopimeloyl-D-alanyl-D-alanine  (cytosol)
   Genes: OQE_RS00495

32. Peptidoglycan subunit synthesis
   Peptidoglycan polymer (n-1 subunits) + proton + Undecaprenyl-diphospho-N-acetylmuramoyl-(N-acetylglucosamine)-L-ala-D-glu-meso-2,6-diaminopimeloyl-D-ala-D-ala => Peptidoglycan polymer (n subunits) + Carbon dioxide + Undecaprenyl diphosphate  (cytosol)
   Genes: OQE_RS03500 or OQE_RS18915

33. undecaprenyl-diphosphatase, EC 3.6.1.27
   Water + Undecaprenyl diphosphate => proton + hydrogenphosphate + Undecaprenyl phosphate  (cytosol)
   Genes: WP_001295291.1 or OQE_RS17290 or WP_001281927.1

34. UDP-N-acetylglucosamine:undecaprenylphosphate N-acetylglucosamine -1-phosphate transferase, EC 2.7.8.33
   UDP-N-acetyl-alpha-D-glucosamine(2-) + Undecaprenyl phosphate => UMP + Undecaprenyl diphospho N-acetyl-glucosamine  (cytosol)
   Genes: OQE_RS00090

35. phospho-N-acetylmuramoyl-pentapeptide-transferase (gamma-glutamate), EC 2.7.8.13
   UDP-N-acetylmuramoyl-L-alanyl-gamma-D-glutamyl-L-lysyl-D-alanyl-D-alanine + Undecaprenyl phosphate => Undecaprenyl-diphospho-N-acetylmuramoyl-L-alanyl-gamma-D-glutamyl-L-lysyl-D-alanyl-D-alanine + UMP  (cytosol)
   Genes: OQE_RS03785 or WP_000964131.1

36. UDP-N-acetylglucosamine-N-acetylmuramyl-(pentapeptide)pyrophosphoryl-undecaprenol N-acetylglucosamine transferase, EC 2.4.1.227
   Undecaprenyl-diphospho-N-acetylmuramoyl-L-alanyl-gamma-D-glutamyl-L-lysyl-D-alanyl-D-alanine + UDP-N-acetyl-alpha-D-glucosamine(2-) => proton + Undecaprenyl-diphospho-N-acetylmuramoyl-(N-acetylglucosamine)-L-alanyl-gamma-D-glutamyl-L-lysyl-D-alanyl-D-alanine + UDP  (cytosol)
   Genes: OQE_RS03770 or WP_000016560.1

37. glutamine synthetase (uaaGgla), EC 6.3.1.2
   ATP + Ammonium + Undecaprenyl-diphospho-N-acetylmuramoyl-(N-acetylglucosamine)-L-alanyl-gamma-D-glutamyl-L-lysyl-D-alanyl-D-alanine => ADP + proton + hydrogenphosphate + Undecaprenyl-diphospho-N-acetylmuramoyl-(N-acetylglucosamine)-L-alanyl-D-isoglutaminyl-L-lysyl-D-alanyl-D-alanine  (cytosol)
   Genes: OQE_RS00495

38. Undecaprenyl diphosphate synthase, EC 2.5.1.31
   Farnesyl diphosphate + 8 Isopentenyl diphosphate => 8 Diphosphate + Undecaprenyl diphosphate  (cytosol)
   Genes: OQE_RS03380

39. URFGTT, EC 2.1.1.-
   2-Octaprenyl-6-methoxy-1,4-benzoquinone + S-Adenosyl-L-methionine => 2-Octaprenyl-3-methyl-6-methoxy-1,4-benzoquinone + S-Adenosyl-L-homocysteine + proton  (cytosol)
   Genes: 1144303.3.4459_13.peg

Genes: OQE_RS00090, OQE_RS16600, WP_000192748.1, OQE_RS03785, WP_000964131.1, WP_000769961.1, OQE_RS14505, OQE_RS14500, WP_000372316.1, OQE_RS08355, WP_000423742.1, OQE_RS18780, 1144303.3.29_5_4.peg, OQE_RS00495, OQE_RS01330, WP_001272796.1, OQE_RS0120970, OQE_RS08140, OQE_RS03500, OQE_RS18915, 1144303.3.604_3.peg, OQE_RS00120, OQE_RS00125, OQE_RS0121470, WP_001100981.1, OQE_RS03795, OQE_RS03770, WP_000016560.1, OQE_RS03780, OQE_RS03765, WP_000919231.1, WP_000044843.1, WP_001016699.1, OQE_RS0123115, WP_001295291.1, OQE_RS17290, WP_001281927.1, OQE_RS03380, 1144303.3.4459_13.peg